Histidine metabolism in an organism or community that the file does not name
Subsystem of Unconfirmed_Organism:___SEED_model (rprops/Ramlibacter--CW), a genome-scale metabolic model of an organism or community that the file does not name. It holds 15 reactions and 16 genes.
The model file names no subsystems; reactions are grouped by the subsystem or pathway that their identifiers have in BiGG, VMH, KEGG or MetaCyc, so a group may be only a fragment of its pathway.

reaction | equation | compartment | EC | gene rule | PMID
rxn02320_c0: 5-Amino-2-oxopentanoate:2-oxoglutarate aminotransferase | 2-Oxoglutarate + L-histidinol-phosphate <=> L-Glutamate + imidazole acetol-phosphate | cytosol_0 | 2.6.1.9 | unknown gene and (Ga0182881_104924 or Ga0182881_104621) | -
rxn01639_c0: N-Formimino-L-glutamate formiminohydrolase | L-Glutamate + Formamide => H2O + N-Formimino-L-glutamate | cytosol_0 | 3.5.3.8 | Ga0182881_102011 | -
rxn00789_c0: 1 5 phospho D ribosyl ATP diphosphate phospho alpha D ribosyl transferase | ATP + PRPP => PPi + H+ + Phosphoribosyl-ATP | cytosol_0 | 2.4.2.17 | Ga0182881_104921 | -
rxn02834_c0: Phosphoribosyl-ATP pyrophosphohydrolase | H2O + Phosphoribosyl-ATP => PPi + 2 H+ + Phosphoribosyl-AMP | cytosol_0 | 3.6.1.31 | Ga0182881_104941 and Ga0182881_104941 | -
rxn02835_c0: 1-(5-phospho-D-ribosyl)-AMP 1,6-hydrolase | H2O + Phosphoribosyl-AMP <=> phosphoribosylformiminoaicar-phosphate | cytosol_0 | 3.5.4.19 | (Ga0182881_104941 and Ga0182881_104941) or Ga0182881_10524 | -
rxn03175_c0: N 5 Phospho D ribosylformimino 5 amino 1 5 phospho D ribosyl 4 imidazolecarboxamide ketol isomerase | H+ + phosphoribosylformiminoaicar-phosphate <=> phosphoribulosylformimino-AICAR-phosphate | cytosol_0 | 5.3.1.16 | Ga0182881_104939 | -
rxn03135_c0: Imidazole-glycerol-3-phosphate synthase | L-Glutamine + phosphoribulosylformimino-AICAR-phosphate => L-Glutamate + 2 H+ + D-erythro-imidazol-glycerol-phosphate + AICAR | cytosol_0 | 2.4.2.-, 4.1.3.-, 4.3.2.10 | Ga0182881_104938 and Ga0182881_104940 | -
rxn02473_c0: D-erythro-1-(Imidazol-4-yl)glycerol 3-phosphate hydro-lyase | D-erythro-imidazol-glycerol-phosphate => H2O + imidazole acetol-phosphate | cytosol_0 | 4.2.1.19 | Ga0182881_104927 or Ga0182881_106638 | -
rxn02160_c0: L-Histidinol-phosphate phosphohydrolase | H2O + L-histidinol-phosphate => Phosphate + L-Histidinol | cytosol_0 | 3.1.3.15 | Ga0182881_104927 | -
rxn02159_c0: L-Histidinol:NAD+ oxidoreductase | NAD + L-Histidinol <=> NADH + H+ + L-Histidinal | cytosol_0 | 1.1.1.23 | Ga0182881_104922 or Ga0182881_104922 | -
rxn00863_c0: L-Histidinal:NAD+ oxidoreductase | H2O + NAD + L-Histidinal => NADH + 2 H+ + L-Histidine | cytosol_0 | 1.1.1.23 | Ga0182881_104922 or Ga0182881_104922 | -
rxn00867_c0: L histidine ammonia lyase urocanate forming | L-Histidine => NH3 + Urocanate | cytosol_0 | 4.3.1.3 | Ga0182881_10733 | -
rxn00866_c0: L histidine carboxy lyase histamine forming | H+ + L-Histidine <=> CO2 + Histamine | cytosol_0 | 4.1.1.22, 4.1.1.28 | Ga0182881_1056116 | -
rxn01642_c0: 4-imidazolone-5-propanoate amidohydrolase | H2O + H+ + 4-Imidazolone-5-propanoate => N-Formimino-L-glutamate | cytosol_0 | 3.5.2.7 | Ga0182881_102010 | -
rxn02853_c0: Imidazole acetaldehyde:NAD+ oxidoreductase | H2O + NAD + Imidazole acetaldehyde => NADH + 2 H+ + 4-Imidazoleacetate | cytosol_0 | 1.2.1.3 | Ga0182881_110011 | -

Genes: Ga0182881_104924, Ga0182881_104621, Ga0182881_10733, Ga0182881_104921, Ga0182881_104927, Ga0182881_104922, Ga0182881_104941, Ga0182881_10524, Ga0182881_104939, Ga0182881_102010, Ga0182881_104938, Ga0182881_104940, Ga0182881_110011, Ga0182881_102011, Ga0182881_1056116, Ga0182881_106638